Achromobacter xylosoxidans GCA_001299175.1 (cristalzucsd/Achromobacter_xylosoxidans): Transport, Inner Membrane (part 2 of 2)
Organism: Achromobacter xylosoxidans
258 reactions and 217 genes.
The model file names no subsystems; reactions are grouped by the subsystem or pathway that their identifiers have in BiGG, VMH, KEGG or MetaCyc, so a group may be only a fragment of its pathway.

130. L-tyrosine transport out (periplasm)
   L-Tyrosine [cytoplasm] => L-Tyrosine [periplasm]
   Genes: G_CUI96636__46__1

131. L-phenylalanine transport out (periplasm)
   L-Phenylalanine [cytoplasm] => L-Phenylalanine [periplasm]
   Genes: G_CUI96636__46__1

132. Quinate transport (periplasm)
   Quinate [periplasm] <=> Quinate [cytoplasm]
   Rhea 35197, 35195; MetaNetX MNXR103397

133. Cystine efflux transport
   L Cystine [cytoplasm] => L Cystine [periplasm]
   Genes: G_CUI64298__46__1

134. 4-hydroxybenzoate transport out via antiporter
   H+ [periplasm] + 4-Hydroxybenzoate [cytoplasm] => H+ [cytoplasm] + 4-Hydroxybenzoate [periplasm]
   Genes: G_CUI32449__46__1

135. L-isoleucine reversible transport via proton symport (periplasm)
   H+ [periplasm] + L-Isoleucine [periplasm] => H+ [cytoplasm] + L-Isoleucine [cytoplasm]
   MetaNetX MNXR100822

136. 1-O-methyl-Beta-D-glucuronate transport via proton symport (periplasm)
   H+ [periplasm] + 1-O-methyl-Beta-D-glucuronate [periplasm] => 1-O-methyl-Beta-D-glucuronate [cytoplasm] + H+ [cytoplasm]

137. Copper transport out via permease (no H+)
   Cu+ [cytoplasm] => Cu+ [periplasm]
   Genes: G_CUJ27817__46__1 or G_CUJ30204__46__1 or G_CUI90717__46__1 or G_CUJ30204__46__1 or G_CUJ44257__46__1 or G_CUI75297__46__1 or G_CUI75297__46__1

138. Uric acid transporter
   H+ [periplasm] + Urate [periplasm] => H+ [cytoplasm] + Urate [cytoplasm]
   Genes: G_CUJ16163__46__1 or G_CUJ20958__46__1

139. L-valine reversible transport via proton symport (periplasm)
   L-Valine [periplasm] + H+ [periplasm] => H+ [cytoplasm] + L-Valine [cytoplasm]
   MetaNetX MNXR105188

140. (S)-Propane-1,2-diol facilitated transport (periplasm)
   (S)-Propane-1,2-diol [periplasm] <=> (S)-Propane-1,2-diol [cytoplasm]
   MetaNetX MNXR94684

141. Fumarate transport via proton symport (3 H) (periplasm)
   Fumarate [periplasm] + 3 H+ [periplasm] => 3 H+ [cytoplasm] + Fumarate [cytoplasm]
   MetaNetX MNXR99712

142. 2-Acyl-sn-glycero-3-phosphatidate (n-C14:1) transporter via facilitated diffusion (periplasm)
   2-tetradec-7-enoyl-sn-glycerol 3-phosphate [periplasm] => 2-tetradec-7-enoyl-sn-glycerol 3-phosphate [cytoplasm]
   Genes: G_CUI62674__46__1
   MetaNetX MNXR94745

143. 2-Acyl-sn-glycero-3-phosphatidate (n-C18:0) transporter via facilitated diffusion (periplasm)
   2-octadecanoyl-sn-glycerol 3-phosphate [periplasm] => 2-octadecanoyl-sn-glycerol 3-phosphate [cytoplasm]
   Genes: G_CUI62674__46__1
   MetaNetX MNXR94748

144. 2-Acyl-sn-glycero-3-phosphatidate (n-C16:0) transporter via facilitated diffusion (periplasm)
   2-hexadecanoyl-sn-glycerol 3-phosphate [periplasm] => 2-hexadecanoyl-sn-glycerol 3-phosphate [cytoplasm]
   Genes: G_CUI62674__46__1
   MetaNetX MNXR94746

145. 2-Acyl-sn-glycero-3-phosphatidate (n-C14:0) transporter via facilitated diffusion (periplasm)
   2-tetradecanoyl-sn-glycerol 3-phosphate [periplasm] => 2-tetradecanoyl-sn-glycerol 3-phosphate [cytoplasm]
   Genes: G_CUI62674__46__1
   MetaNetX MNXR94744

146. 2-Acyl-sn-glycero-3-phosphoethanolamine (n-C18:1) transporter via facilitated diffusion (periplasm)
   2-Acyl-sn-glycero-3-phosphoethanolamine (n-C18:1) [periplasm] => 2-Acyl-sn-glycero-3-phosphoethanolamine (n-C18:1) [cytoplasm]
   Genes: G_CUI62674__46__1
   MetaNetX MNXR94756

147. 2-Acyl-sn-glycero-3-phosphoglycerol (n-C12:0) transporter via facilitated diffusion (periplasm)
   2-Acyl-sn-glycero-3-phosphoglycerol (n-C12:0) [periplasm] => 2-Acyl-sn-glycero-3-phosphoglycerol (n-C12:0) [cytoplasm]
   Genes: G_CUI62674__46__1
   MetaNetX MNXR94764

148. 2-Acyl-sn-glycero-3-phosphatidate (n-C18:1) transporter via facilitated diffusion (periplasm)
   2-octadec-11-enoyl-sn-glycerol 3-phosphate [periplasm] => 2-octadec-11-enoyl-sn-glycerol 3-phosphate [cytoplasm]
   Genes: G_CUI62674__46__1
   MetaNetX MNXR94749

149. 2-Acyl-sn-glycero-3-phosphatidate (n-C16:1) transporter via facilitated diffusion (periplasm)
   2-hexadec-9-enoyl-sn-glycerol 3-phosphate [periplasm] => 2-hexadec-9-enoyl-sn-glycerol 3-phosphate [cytoplasm]
   Genes: G_CUI62674__46__1
   MetaNetX MNXR94747

150. 2-Acyl-sn-glycero-3-phosphoethanolamine (n-C16:1) transporter via facilitated diffusion (periplasm)
   2-Acyl-sn-glycero-3-phosphoethanolamine (n-C16:1) [periplasm] => 2-Acyl-sn-glycero-3-phosphoethanolamine (n-C16:1) [cytoplasm]
   Genes: G_CUI62674__46__1
   MetaNetX MNXR94754

151. 2-Acyl-sn-glycero-3-phosphoethanolamine (n-C14:1) transporter via facilitated diffusion (periplasm)
   2-Acyl-sn-glycero-3-phosphoethanolamine (n-C14:1) [periplasm] => 2-Acyl-sn-glycero-3-phosphoethanolamine (n-C14:1) [cytoplasm]
   Genes: G_CUI62674__46__1
   MetaNetX MNXR94752

152. 2-Acyl-sn-glycero-3-phosphoethanolamine (n-C18:0) transporter via facilitated diffusion (periplasm)
   2-Acyl-sn-glycero-3-phosphoethanolamine (n-C18:0) [periplasm] => 2-Acyl-sn-glycero-3-phosphoethanolamine (n-C18:0) [cytoplasm]
   Genes: G_CUI62674__46__1
   MetaNetX MNXR94755

153. 2-Acyl-sn-glycero-3-phosphoethanolamine (n-C16:0) transporter via facilitated diffusion (periplasm)
   2-Acyl-sn-glycero-3-phosphoethanolamine (n-C16:0) [periplasm] => 2-Acyl-sn-glycero-3-phosphoethanolamine (n-C16:0) [cytoplasm]
   Genes: G_CUI62674__46__1
   MetaNetX MNXR94753

154. 2-Acyl-sn-glycero-3-phosphoethanolamine (n-C14:0) transporter via facilitated diffusion (periplasm)
   2-Acyl-sn-glycero-3-phosphoethanolamine (n-C14:0) [periplasm] => 2-Acyl-sn-glycero-3-phosphoethanolamine (n-C14:0) [cytoplasm]
   Genes: G_CUI62674__46__1
   MetaNetX MNXR94751

155. 2-Acyl-sn-glycero-3-phosphoglycerol (n-C16:0) transporter via facilitated diffusion (periplasm)
   2-Acyl-sn-glycero-3-phosphoglycerol (n-C16:0) [periplasm] => 2-Acyl-sn-glycero-3-phosphoglycerol (n-C16:0) [cytoplasm]
   Genes: G_CUI62674__46__1
   MetaNetX MNXR94767

156. 2-Acyl-sn-glycero-3-phosphoglycerol (n-C14:0) transporter via facilitated diffusion (periplasm)
   2-Acyl-sn-glycero-3-phosphoglycerol (n-C14:0) [periplasm] => 2-Acyl-sn-glycero-3-phosphoglycerol (n-C14:0) [cytoplasm]
   Genes: G_CUI62674__46__1
   MetaNetX MNXR94765

157. 2-Acyl-sn-glycero-3-phosphoglycerol (n-C18:1) transporter via facilitated diffusion (periplasm)
   2-Acyl-sn-glycero-3-phosphoglycerol (n-C18:1) [periplasm] => 2-Acyl-sn-glycero-3-phosphoglycerol (n-C18:1) [cytoplasm]
   Genes: G_CUI62674__46__1
   MetaNetX MNXR94770

158. 2-Acyl-sn-glycero-3-phosphoglycerol (n-C16:1) transporter via facilitated diffusion (periplasm)
   2-Acyl-sn-glycero-3-phosphoglycerol (n-C16:1) [periplasm] => 2-Acyl-sn-glycero-3-phosphoglycerol (n-C16:1) [cytoplasm]
   Genes: G_CUI62674__46__1
   MetaNetX MNXR94768

159. 2-Acyl-sn-glycero-3-phosphoglycerol (n-C14:1) transporter via facilitated diffusion (periplasm)
   2-Acyl-sn-glycero-3-phosphoglycerol (n-C14:1) [periplasm] => 2-Acyl-sn-glycero-3-phosphoglycerol (n-C14:1) [cytoplasm]
   Genes: G_CUI62674__46__1
   MetaNetX MNXR94766

160. 2-Acyl-sn-glycero-3-phosphoglycerol (n-C18:0) transporter via facilitated diffusion (periplasm)
   2-Acyl-sn-glycero-3-phosphoglycerol (n-C18:0) [periplasm] => 2-Acyl-sn-glycero-3-phosphoglycerol (n-C18:0) [cytoplasm]
   Genes: G_CUI62674__46__1
   MetaNetX MNXR94769

161. 2-Acyl-sn-glycero-3-phosphatidate (n-C12:0) transporter via facilitated diffusion (periplasm)
   2-dodecanoyl-sn-glycerol 3-phosphate [periplasm] => 2-dodecanoyl-sn-glycerol 3-phosphate [cytoplasm]
   Genes: G_CUI62674__46__1
   MetaNetX MNXR94743

162. 2-Acyl-sn-glycero-3-phosphoethanolamine (n-C12:0) transporter via facilitated diffusion (periplasm)
   2-Acyl-sn-glycero-3-phosphoethanolamine (n-C12:0) [periplasm] => 2-Acyl-sn-glycero-3-phosphoethanolamine (n-C12:0) [cytoplasm]
   Genes: G_CUI62674__46__1
   MetaNetX MNXR94750

163. Manganese (Mn+2) transport in via proton symport (periplasm)
   H+ [periplasm] + Manganese [periplasm] => H+ [cytoplasm] + Manganese [cytoplasm]
   Genes: G_CUI56919__46__1
   Rhea 29007, 29010; MetaNetX MNXR101681

164. 3-phenylpropionate transport via proton symport, reversible (periplasm)
   Phenylpropanoate [periplasm] + H+ [periplasm] <=> H+ [cytoplasm] + Phenylpropanoate [cytoplasm]
   Genes: G_CUI33753__46__1
   MetaNetX MNXR103135

165. Transport of poly-?-1,6-N-acetyl-D-glucosamine (poly-?-1,6-N-acetyl-D-glucosamine synthase)
   Poly-?-1,6-N-acetyl-D-glucosamine [cytoplasm] => Poly-?-1,6-N-acetyl-D-glucosamine [periplasm]
   Genes: G_CUJ42706__46__1

166. Coprogen transport via ABC system (periplasm)
   ATP [cytoplasm] + H2O [cytoplasm] + Coprogen [periplasm] => H+ [cytoplasm] + ADP [cytoplasm] + Phosphate [cytoplasm] + Coprogen [cytoplasm]
   Genes: G_CUI79614__46__1 and G_CUI36586__46__1
   MetaNetX MNXR96873

167. Inosine transport in via proton symport (periplasm)
   H+ [periplasm] + Inosine [periplasm] => H+ [cytoplasm] + Inosine [cytoplasm]
   Genes: G_CUI93321__46__1 and G_CUI93262__46__1
   Rhea 29965, 29964; MetaNetX MNXR100850

168. Xanthosine transport via proton symport (periplasm)
   H+ [periplasm] + Xanthosine [periplasm] <=> H+ [cytoplasm] + Xanthosine [cytoplasm]
   Genes: G_CUI93305__46__1
   Rhea 28940, 28942; MetaNetX MNXR105246

169. L-galactonate transport via proton symport (periplasm)
   H+ [periplasm] + L-Galactonate [periplasm] => H+ [cytoplasm] + L-Galactonate [cytoplasm]
   Genes: G_CUJ21096__46__1
   Rhea 28823, 28824; MetaNetX MNXR99958

170. D-galactonate transport via proton symport (periplasm)
   H+ [periplasm] + D-Galactonate [periplasm] => H+ [cytoplasm] + D-Galactonate [cytoplasm]
   Genes: G_CUJ21096__46__1
   Rhea 29836, 29838; MetaNetX MNXR99960

171. D-glucarate transport via proton symport, reversible (periplasm)
   H+ [periplasm] + D-Glucarate [periplasm] <=> H+ [cytoplasm] + D-Glucarate [cytoplasm]
   Genes: G_CUJ21096__46__1
   MetaNetX MNXR100221

172. D-glycerate transport via proton symport, reversible (periplasm)
   H+ [periplasm] + (R)-Glycerate [periplasm] <=> H+ [cytoplasm] + (R)-Glycerate [cytoplasm]
   Genes: G_CUJ21096__46__1 or G_CUJ21096__46__1
   MetaNetX MNXR100322

173. D-galactarte transport via proton symport, reversible (periplasm)
   H+ [periplasm] + D-Galactarate [periplasm] <=> H+ [cytoplasm] + D-Galactarate [cytoplasm]
   Genes: G_CUJ21096__46__1
   MetaNetX MNXR99962

174. Thiamine transport via ABC system (periplasm)
   ATP [cytoplasm] + H2O [cytoplasm] + Thiamin [periplasm] => H+ [cytoplasm] + ADP [cytoplasm] + Phosphate [cytoplasm] + Thiamin [cytoplasm]
   Genes: G_CUI93501__46__1
   MetaNetX MNXR138862

175. D-xylose transport via ABC system (periplasm)
   ATP [cytoplasm] + D-Xylose [periplasm] + H2O [cytoplasm] => H+ [cytoplasm] + ADP [cytoplasm] + Phosphate [cytoplasm] + D-Xylose [cytoplasm]
   Genes: G_CUJ36416__46__1 and G_CUJ36399__46__1 and G_CUJ36380__46__1
   Rhea 29902, 29900; MetaNetX MNXR105268

176. D-allose transport via ABC system (periplasm)
   D-Allose [periplasm] + ATP [cytoplasm] + H2O [cytoplasm] => H+ [cytoplasm] + D-Allose [cytoplasm] + ADP [cytoplasm] + Phosphate [cytoplasm]
   Genes: G_CUJ36399__46__1
   MetaNetX MNXR95775

177. Na+/Proline-L symporter (periplasm)
   Sodium [periplasm] + L-Proline [periplasm] => L-Proline [cytoplasm] + Sodium [cytoplasm]
   Genes: G_CUI89009__46__1
   Rhea 28968, 28969; MetaNetX MNXR103197

178. Adenosylcobalamin transport via ABC system (periplasm)
   ATP [cytoplasm] + Adenosylcobalamin [periplasm] + H2O [cytoplasm] => Adenosylcobalamin [cytoplasm] + H+ [cytoplasm] + ADP [cytoplasm] + Phosphate [cytoplasm]
   Genes: G_CUI79614__46__1 and G_CUI79596__46__1
   MetaNetX MNXR95471

179. D-ribose transport via ABC system (periplasm), EC 3.6.3.17
   ATP [cytoplasm] + D-Ribose [periplasm] + H2O [cytoplasm] => H+ [cytoplasm] + D-Ribose [cytoplasm] + ADP [cytoplasm] + Phosphate [cytoplasm]
   Genes: G_CUJ36380__46__1 and G_CUJ36399__46__1
   Rhea 29904, 29905; MetaNetX MNXR104034

180. D-galactose transport via ABC system (periplasm), EC 3.6.3.17
   D-Galactose [periplasm] + ATP [cytoplasm] + H2O [cytoplasm] => H+ [cytoplasm] + ADP [cytoplasm] + Phosphate [cytoplasm] + D-Galactose [cytoplasm]
   Genes: G_CUJ36380__46__1 and G_CUJ36399__46__1
   MetaNetX MNXR100023

181. Arsenite efflux via ATP hydrolysis (periplasm), EC 3.6.3.16
   Arsenite [cytoplasm] + ATP [cytoplasm] + H2O [cytoplasm] => H+ [cytoplasm] + ADP [cytoplasm] + Phosphate [cytoplasm] + Arsenite [periplasm]
   Genes: G_CUJ33116__46__1
   Rhea 11351, 11348; MetaNetX MNXR96072

182. D-glucose transport via ABC system (periplasm), EC 3.6.3.17
   ATP [cytoplasm] + H2O [cytoplasm] + D-Glucose [periplasm] => H+ [cytoplasm] + ADP [cytoplasm] + Phosphate [cytoplasm] + D-Glucose [cytoplasm]
   Genes: G_CUJ36399__46__1 and G_CUJ36380__46__1
   MetaNetX MNXR100236

183. Orotate transport via proton symport (2 H) (periplasm)
   2 H+ [periplasm] + Orotate [periplasm] => 2 H+ [cytoplasm] + Orotate [cytoplasm]
   Genes: G_CUI82433__46__1
   Rhea 29349, 29348; MetaNetX MNXR102229

184. Autoinducer-2 ABC transporter
   (2R,4S)-2-methyl-2,3,3,4-tetrahydroxytetrahydrofuran [periplasm] + ATP [cytoplasm] + H2O [cytoplasm] => H+ [cytoplasm] + (2R,4S)-2-methyl-2,3,3,4-tetrahydroxytetrahydrofuran [cytoplasm] + ADP [cytoplasm] + Phosphate [cytoplasm]
   Genes: G_CUJ36399__46__1

185. Allantoin transport in via proton symport (periplasm)
   H+ [periplasm] + Allantoin [periplasm] <=> H+ [cytoplasm] + Allantoin [cytoplasm]
   Genes: G_CUI52568__46__1
   MetaNetX MNXR95770

186. Cyanate transport via proton symport (periplasm)
   H+ [periplasm] + Cyanate [periplasm] => H+ [cytoplasm] + Cyanate [cytoplasm]
   Genes: G_CUI81152__46__1
   Rhea 29233, 29232; MetaNetX MNXR96962

187. Deoxyuridine transport in via proton symport (periplasm)
   H+ [periplasm] + Deoxyuridine [periplasm] => Deoxyuridine [cytoplasm] + H+ [cytoplasm]
   Genes: G_CUI58546__46__1
   Rhea 29970, 29969; MetaNetX MNXR97820

188. L-xylulose transport in via proton symport (periplasm)
   H+ [periplasm] + L-Xylulose [periplasm] => H+ [cytoplasm] + L-Xylulose [cytoplasm]
   Genes: G_CUI85103__46__1 and G_CUJ38958__46__1 and G_CUJ38978__46__1
   MetaNetX MNXR138930

189. Deoxyinosine transport in via proton symport (periplasm)
   Deoxyinosine [periplasm] + H+ [periplasm] => H+ [cytoplasm] + Deoxyinosine [cytoplasm]
   Genes: G_CUI71120__46__1
   Rhea 29971, 29972; MetaNetX MNXR97465

190. Ethanesulfonate transport via ABC system (periplasm)
   ATP [cytoplasm] + H2O [cytoplasm] + Ethanesulfonate [periplasm] => H+ [cytoplasm] + ADP [cytoplasm] + Phosphate [cytoplasm] + Ethanesulfonate [cytoplasm]
   Genes: G_CUJ02400__46__1 and G_CUJ02308__46__1 and G_CUJ02272__46__1
   MetaNetX MNXR97977

191. Methylpshophonic acid abc transporter
   Methylphosphonic acid [periplasm] + ATP [cytoplasm] + H2O [cytoplasm] => H+ [cytoplasm] + Methylphosphonic acid [cytoplasm] + ADP [cytoplasm] + Phosphate [cytoplasm]
   Genes: G_CUJ17937__46__1 and G_CUJ17963__46__1 and (G_CUJ17952__46__1 or G_CUJ17952__46__1)

192. Maltose transport via ABC system (periplasm), EC 3.6.3.19
   Maltose [periplasm] + ATP [cytoplasm] + H2O [cytoplasm] => H+ [cytoplasm] + Maltose [cytoplasm] + ADP [cytoplasm] + Phosphate [cytoplasm]
   Genes: G_CUI92973__46__1 and G_CUJ06277__46__1 and G_CUJ06294__46__1 and G_CUJ12032__46__1 and G_CUJ12060__46__1 and G_CUI61251__46__1 and G_CUI99201__46__1 and G_CUJ37903__46__1 and G_CUI35367__46__1 and G_CUI37281__46__1 and G_CUI43683__46__1 and G_CUI49822__46__1 and G_CUJ16217__46__1 and G_CUJ16449__46__1 and G_CUJ20193__46__1 and G_CUJ20173__46__1
   Rhea 22134, 22135; MetaNetX MNXR101362

193. Maltohexaose transport via ABC system (periplasm)
   ATP [cytoplasm] + H2O [cytoplasm] + Maltohexaose [periplasm] => H+ [cytoplasm] + ADP [cytoplasm] + Phosphate [cytoplasm] + Maltohexaose [cytoplasm]
   Genes: G_CUI92973__46__1 and G_CUJ06277__46__1 and G_CUJ06294__46__1 and G_CUJ12032__46__1 and G_CUJ12060__46__1 and G_CUI61251__46__1 and G_CUI99201__46__1 and G_CUJ37903__46__1 and G_CUI35367__46__1 and G_CUI37281__46__1 and G_CUI43683__46__1 and G_CUI49822__46__1 and G_CUJ16217__46__1 and G_CUJ16449__46__1 and G_CUJ20193__46__1 and G_CUJ20173__46__1
   MetaNetX MNXR101353

194. Maltotriose transport via ABC system (periplasm), EC 3.6.3
   ATP [cytoplasm] + Maltotriose [periplasm] + H2O [cytoplasm] => H+ [cytoplasm] + ADP [cytoplasm] + Phosphate [cytoplasm] + Maltotriose [cytoplasm]
   Genes: G_CUI92973__46__1 and G_CUJ06277__46__1 and G_CUJ06294__46__1 and G_CUJ12032__46__1 and G_CUJ12060__46__1 and G_CUI61251__46__1 and G_CUI99201__46__1 and G_CUJ37903__46__1 and G_CUI35367__46__1 and G_CUI37281__46__1 and G_CUI43683__46__1 and G_CUI49822__46__1 and G_CUJ16217__46__1 and G_CUJ16449__46__1 and G_CUJ20193__46__1 and G_CUJ20173__46__1
   MetaNetX MNXR101358

195. Maltotetraose transport via ABC system (periplasm), EC 3.6.3
   Maltotetraose [periplasm] + ATP [cytoplasm] + H2O [cytoplasm] => H+ [cytoplasm] + ADP [cytoplasm] + Phosphate [cytoplasm] + Maltotetraose [cytoplasm]
   Genes: G_CUI92973__46__1 and G_CUJ06277__46__1 and G_CUJ06294__46__1 and G_CUJ12032__46__1 and G_CUJ12060__46__1 and G_CUI61251__46__1 and G_CUI99201__46__1 and G_CUJ37903__46__1 and G_CUI35367__46__1 and G_CUI37281__46__1 and G_CUI43683__46__1 and G_CUI49822__46__1 and G_CUJ16217__46__1 and G_CUJ16449__46__1 and G_CUJ20193__46__1 and G_CUJ20173__46__1
   MetaNetX MNXR101360

196. D-xylose transport in via proton symport (periplasm)
   H+ [periplasm] + D-Xylose [periplasm] => H+ [cytoplasm] + D-Xylose [cytoplasm]
   Genes: G_CUI49619__46__1
   Rhea 28959, 28960; MetaNetX MNXR105271

197. Thiol:disulfide reductase (DsbC)
   Fused thiol:disulfide interchange protein (reduced) [cytoplasm] + Protein disulfide isomerase II (oxidized) [periplasm] => Fused thiol:disulfide interchange protein (oxidized) [cytoplasm] + Protein disulfide isomerase II (reduced) [periplasm]
   Genes: G_CUJ03096__46__1
   MetaNetX MNXR104764

198. Sn-Glycerol 2-phosphate transport via ABC system (periplasm)
   ATP [cytoplasm] + Glycerol 2-phosphate [periplasm] + H2O [cytoplasm] => H+ [cytoplasm] + ADP [cytoplasm] + Phosphate [cytoplasm] + Glycerol 2-phosphate [cytoplasm]
   Genes: G_CUI41172__46__1 and G_CUI41226__46__1 and G_CUI41206__46__1 and G_CUI41185__46__1
   Rhea 34761, 34759; MetaNetX MNXR100318

199. Sn-glycerol-3-phosphoserine transport via ABC system (periplasm)
   ATP [cytoplasm] + H2O [cytoplasm] + Glycerophosphoserine [periplasm] => Glycerophosphoserine [cytoplasm] + H+ [cytoplasm] + ADP [cytoplasm] + Phosphate [cytoplasm]
   Genes: G_CUI41172__46__1 and G_CUI41226__46__1 and G_CUI41206__46__1 and G_CUI41185__46__1
   MetaNetX MNXR99892

200. Sn-glycerol-3-phosphoethanolamine transport via ABC system (periplasm)
   ATP [cytoplasm] + H2O [cytoplasm] + Sn-Glycero-3-phospho-1-inositol [periplasm] => H+ [cytoplasm] + ADP [cytoplasm] + Phosphate [cytoplasm] + Sn-Glycero-3-phospho-1-inositol [cytoplasm]
   Genes: G_CUI41172__46__1 and G_CUI41226__46__1 and G_CUI41206__46__1 and G_CUI41185__46__1
   MetaNetX MNXR99887

201. Sn-glycerol-3-phosphoglycerol transport via ABC system (periplasm)
   ATP [cytoplasm] + H2O [cytoplasm] + Glycerophosphoglycerol [periplasm] => Glycerophosphoglycerol [cytoplasm] + H+ [cytoplasm] + ADP [cytoplasm] + Phosphate [cytoplasm]
   Genes: G_CUI41172__46__1 and G_CUI41226__46__1 and G_CUI41206__46__1 and G_CUI41185__46__1
   MetaNetX MNXR99885

202. Sn-Glycerol 3-phosphate transport via ABC system (periplasm), EC 3.6.3.20
   ATP [cytoplasm] + H2O [cytoplasm] + Glycerol 3-phosphate [periplasm] => H+ [cytoplasm] + Glycerol 3-phosphate [cytoplasm] + ADP [cytoplasm] + Phosphate [cytoplasm]
   Genes: G_CUI41172__46__1 and G_CUI41226__46__1 and G_CUI41206__46__1 and G_CUI41185__46__1
   Rhea 21669, 21670; MetaNetX MNXR100320

203. 1,4-alpha-D-glucan transport via ABC system (periplasm)
   1,4-alpha-D-glucan [periplasm] + ATP [cytoplasm] + H2O [cytoplasm] => H+ [cytoplasm] + ADP [cytoplasm] + Phosphate [cytoplasm] + 1,4-alpha-D-glucan [cytoplasm]
   Genes: G_CUI41226__46__1 and G_CUI41185__46__1
   MetaNetX MNXR94693

204. L-ascorbate transport via PEP:Pyr PTS (periplasm)
   Phosphoenolpyruvate [cytoplasm] + L-Ascorbate [periplasm] => L-ascorbate-6-phosphate [cytoplasm] + Pyruvate [cytoplasm]
   Genes: G_CUJ38566__46__1
   MetaNetX MNXR138069

205. D-fructose transport via PEP:Pyr PTS (periplasm)
   Phosphoenolpyruvate [cytoplasm] + D-Fructose [periplasm] => D-Fructose 1-phosphate [cytoplasm] + Pyruvate [cytoplasm]
   Genes: G_CUJ38566__46__1 and G_CUJ38583__46__1
   MetaNetX MNXR99661

206. 2-O-alpha-mannosyl-D-glycerate transport via PEP:Pyr PTS (periplasm)
   Phosphoenolpyruvate [cytoplasm] + 2(alpha-D-Mannosyl)-D-glycerate [periplasm] => 2(alpha-D-Mannosyl-6-phosphate)-D-glycerate [cytoplasm] + Pyruvate [cytoplasm]
   Genes: G_CUJ25172__46__1 and G_CUJ38566__46__1
   MetaNetX MNXR101394

207. Mannitol transport via PEP:Pyr PTS (periplasm)
   Phosphoenolpyruvate [cytoplasm] + D-Mannitol [periplasm] => D-Mannitol 1-phosphate [cytoplasm] + Pyruvate [cytoplasm]
   Genes: G_CUJ38566__46__1
   MetaNetX MNXR101677

208. D-glucose transport via PEP:Pyr PTS (periplasm)
   Phosphoenolpyruvate [cytoplasm] + D-Glucose [periplasm] => D-Glucose 6-phosphate [cytoplasm] + Pyruvate [cytoplasm]
   Genes: G_CUJ38566__46__1
   MetaNetX MNXR100237

209. N-acetylmuramate transport via PEP:Pyr PTS (periplasm)
   Phosphoenolpyruvate [cytoplasm] + N-Acetylmuramate [periplasm] => N-acetylmuramate 6-phosphate [cytoplasm] + Pyruvate [cytoplasm]
   Genes: G_CUJ38566__46__1
   MetaNetX MNXR95278

210. D-mannose transport via PEP:Pyr PTS (periplasm)
   D-Mannose [periplasm] + Phosphoenolpyruvate [cytoplasm] => D-Mannose 6-phosphate [cytoplasm] + Pyruvate [cytoplasm]
   Genes: G_CUJ38566__46__1
   MetaNetX MNXR101401

211. Maltose transport via PEP:Pyr PTS (periplasm)
   Maltose [periplasm] + Phosphoenolpyruvate [cytoplasm] => Maltose 6'-phosphate [cytoplasm] + Pyruvate [cytoplasm]
   Genes: G_CUJ38566__46__1
   MetaNetX MNXR101363

212. Fructose transport via PEP:Pyr PTS (f6p generating) (periplasm)
   Phosphoenolpyruvate [cytoplasm] + D-Fructose [periplasm] => D-Fructose 6-phosphate [cytoplasm] + Pyruvate [cytoplasm]
   Genes: G_CUJ38566__46__1
   MetaNetX MNXR99662

213. D-glucosamine transport via PEP:Pyr PTS (periplasm)
   Phosphoenolpyruvate [cytoplasm] + D-Glucosamine [periplasm] => D-Glucosamine 6-phosphate [cytoplasm] + Pyruvate [cytoplasm]
   Genes: G_CUJ38566__46__1
   MetaNetX MNXR100034

214. 2-Deoxy-D-glucose transport via PEP:Pyr PTS (periplasm)
   Phosphoenolpyruvate [cytoplasm] + 2 Deoxy D glucose [periplasm] => 2 Deoxy D glucose 6 phosphate [cytoplasm] + Pyruvate [cytoplasm]
   Genes: G_CUJ38566__46__1

215. Arbutin transport via PEP:Pyr PTS (periplasm)
   Phosphoenolpyruvate [cytoplasm] + Arbutin [periplasm] => Arbutin 6-phosphate [cytoplasm] + Pyruvate [cytoplasm]
   Genes: G_CUJ38566__46__1
   Rhea 34944, 34945; MetaNetX MNXR95932

216. Cellobiose transport via PEPPyr PTS
   Phosphoenolpyruvate [cytoplasm] + Cellobiose [extracellular] => 6-Phospho-beta-D-glucosyl-(1,4)-D-glucose [cytoplasm] + Pyruvate [cytoplasm]
   Genes: G_CUJ38566__46__1 and G_CUI81051__46__1
   MetaNetX MNXR96586

217. Chitobiose transport via PEP:Pyr PTS (periplasm)
   N,N'-diacetylchitobiose [periplasm] + Phosphoenolpyruvate [cytoplasm] => Diacetylchitobiose-6-phosphate [cytoplasm] + Pyruvate [cytoplasm]
   Genes: G_CUJ38566__46__1 and G_CUI81051__46__1
   MetaNetX MNXR138170

218. 3-hydroxycinnamic acid transport via proton symport, reversible (periplasm)
   H+ [periplasm] + 3-hydroxycinnamic acid [periplasm] <=> H+ [cytoplasm] + 3-hydroxycinnamic acid [cytoplasm]
   Genes: G_CUJ31749__46__1
   MetaNetX MNXR100570

219. 3-(3-hydroxyphenyl)propionate transport via proton symport, reversible (periplasm)
   H+ [periplasm] + 3-(3-hydroxy-phenyl)propionate [periplasm] <=> H+ [cytoplasm] + 3-(3-hydroxy-phenyl)propionate [cytoplasm]
   Genes: G_CUJ31749__46__1
   Rhea 28910, 28907; MetaNetX MNXR100696

220. Protoheme transport via ABC system (periplasm), EC 3.6.3.41
   ATP [cytoplasm] + H2O [cytoplasm] + Protoheme [cytoplasm] => H+ [cytoplasm] + Protoheme [periplasm] + ADP [cytoplasm] + Phosphate [cytoplasm]
   Genes: (G_CUJ25879__46__1 or G_CUJ25910__46__1) and G_CUJ25948__46__1 and G_CUJ25931__46__1 and G_CUJ25910__46__1
   Rhea 19261, 19262; MetaNetX MNXR102624

221. D-alanyl-D-alanine (DalaDala) transport via ABC system (periplasm)
   D-Alanyl-D-alanine [periplasm] + ATP [cytoplasm] + H2O [cytoplasm] => H+ [cytoplasm] + ADP [cytoplasm] + Phosphate [cytoplasm] + D-Alanyl-D-alanine [cytoplasm]
   MetaNetX MNXR95677

222. D-alanine transport in via proton symport (periplasm)
   H+ [periplasm] + D-Alanine [periplasm] => H+ [cytoplasm] + D-Alanine [cytoplasm]
   Rhea 28903, 28904; MetaNetX MNXR97135

223. L-threonine transport via ABC system (periplasm)
   ATP [cytoplasm] + L-Threonine [periplasm] + H2O [cytoplasm] => L-Threonine [cytoplasm] + H+ [cytoplasm] + ADP [cytoplasm] + Phosphate [cytoplasm]
   Genes: (G_CUI69511__46__1 or G_CUI41029__46__1 or G_CUI41029__46__1 or G_CUI42661__46__1 or G_CUI57048__46__1 or G_CUJ48491__46__1 or G_CUJ23035__46__1) and (G_CUI41042__46__1 or G_CUI42679__46__1 or G_CUI57068__46__1 or G_CUJ36150__46__1 or G_CUJ48478__46__1 or G_CUJ23020__46__1) and (G_CUI41073__46__1 or G_CUI57085__46__1 or G_CUJ48464__46__1) and (G_CUI41090__46__1 or G_CUI57103__46__1 or G_CUJ48450__46__1) and (G_CUI41110__46__1 or G_CUI41328__46__1)
   MetaNetX MNXR104849

224. L-threonine efflux transport via proton antiport (periplasm)
   L-Threonine [cytoplasm] + H+ [periplasm] => H+ [cytoplasm] + L-Threonine [periplasm]
   Genes: G_CUJ23559__46__1
   Rhea 28997, 28998; MetaNetX MNXR104851

225. L-threonine  via sodium symport (periplasm)
   Sodium [periplasm] + L-Threonine [periplasm] => L-Threonine [cytoplasm] + Sodium [cytoplasm]
   Genes: G_CUI38410__46__1
   MetaNetX MNXR104842

226. L-threonine reversible transport via proton symport (periplasm)
   H+ [periplasm] + L-Threonine [periplasm] => L-Threonine [cytoplasm] + H+ [cytoplasm]
   Genes: G_CUJ27163__46__1 or G_CUI46310__46__1
   Rhea 28886, 28885; MetaNetX MNXR104850

227. L-arginine transport via ABC system (periplasm), EC 3.6.3.21
   ATP [cytoplasm] + H2O [cytoplasm] + L-Arginine [periplasm] => H+ [cytoplasm] + L-Arginine [cytoplasm] + ADP [cytoplasm] + Phosphate [cytoplasm]
   Genes: (G_CUI45463__46__1 and G_CUI79980__46__1 and G_CUI79965__46__1) or (G_CUI56778__46__1 and G_CUI79980__46__1 and G_CUI36550__46__1 and G_CUI45463__46__1 and G_CUI36568__46__1)
   Rhea 29880, 29882; MetaNetX MNXR95952

228. L-arginine transport out via proton antiport (cytoplasm to periplasm)
   L-Arginine [cytoplasm] + H+ [periplasm] => H+ [cytoplasm] + L-Arginine [periplasm]
   Genes: G_CUJ30736__46__1 or G_CUJ51455__46__1
   MetaNetX MNXR95954

229. Arginine/agmatine antiport (periplasm)
   Agmatine [cytoplasm] + L-Arginine [periplasm] <=> L-Arginine [cytoplasm] + Agmatine [periplasm]
   Genes: G_CUJ35108__46__1
   Rhea 29654, 29653; MetaNetX MNXR95938

230. Choline transport via ABC system (periplasm)
   ATP [cytoplasm] + Choline [periplasm] + H2O [cytoplasm] => H+ [cytoplasm] + Choline [cytoplasm] + ADP [cytoplasm] + Phosphate [cytoplasm]
   Genes: G_CUJ36264__46__1 and G_CUJ36281__46__1 and G_CUJ36296__46__1
   Rhea 38715, 38718; MetaNetX MNXR96691

231. Choline transport via proton antiport (periplasm)
   H+ [periplasm] + Choline [cytoplasm] => H+ [cytoplasm] + Choline [periplasm]
   Genes: G_CUJ39712__46__1

232. Choline transport via proton symport (periplasm)
   H+ [periplasm] + Choline [periplasm] => H+ [cytoplasm] + Choline [cytoplasm]
   Genes: G_CUI61760__46__1
   Rhea 28843, 28845; MetaNetX MNXR96692

233. L-cysteine export via ABC system (cytoplasm to periplasm), EC 3.6.3.21
   L-Cysteine [cytoplasm] + ATP [cytoplasm] + H2O [cytoplasm] => H+ [cytoplasm] + ADP [cytoplasm] + Phosphate [cytoplasm] + L-Cysteine [periplasm]
   Genes: G_CUJ26913__46__1 and G_CUJ24990__46__1
   Rhea 32796, 32797; MetaNetX MNXR97026

234. L-cysteine uptake via ABC system (periplasm), EC 3.6.3.21
   ATP [cytoplasm] + L-Cysteine [periplasm] + H2O [cytoplasm] => H+ [cytoplasm] + ADP [cytoplasm] + Phosphate [cytoplasm] + L-Cysteine [cytoplasm]
   Genes: G_CUI99409__46__1 and G_CUI79965__46__1 and G_CUI79980__46__1
   Rhea 32798, 32796; MetaNetX MNXR97025

235. L-cysteine export via facilitated transport
   L-Cysteine [cytoplasm] => L-Cysteine [periplasm]
   Genes: G_CUI93871__46__1 or G_CUJ51455__46__1 or G_CUI92357__46__1 or G_CUI91723__46__1 or G_CUI91193__46__1 or G_CUJ14751__46__1 or G_CUJ43606__46__1 or G_CUI72257__46__1 or G_CUJ32836__46__1 or G_CUJ23511__46__1 or G_CUJ24555__46__1 or G_CUJ24555__46__1
   Rhea 29655, 29656; MetaNetX MNXR97029

236. Formate transport via diffusion (cytoplasm to periplasm)
   Formate [cytoplasm] => Formate [periplasm]
   Rhea 29681, 29680; MetaNetX MNXR99620

237. Formate transport via proton symport (uptake only, periplasm)
   H+ [periplasm] + Formate [periplasm] => H+ [cytoplasm] + Formate [cytoplasm]
   Genes: G_CUJ49164__46__1
   MetaNetX MNXR99621

238. L-leucine transport via ABC system (periplasm)
   ATP [cytoplasm] + H2O [cytoplasm] + L-Leucine [periplasm] => H+ [cytoplasm] + ADP [cytoplasm] + Phosphate [cytoplasm] + L-Leucine [cytoplasm]
   Genes: (G_CUI69511__46__1 or G_CUI41029__46__1 or G_CUI41029__46__1 or G_CUI42661__46__1 or G_CUI57048__46__1 or G_CUJ48491__46__1 or G_CUJ23035__46__1) and (G_CUI41042__46__1 or G_CUI42679__46__1 or G_CUI57068__46__1 or G_CUJ36150__46__1 or G_CUJ48478__46__1 or G_CUJ23020__46__1) and (G_CUI41073__46__1 or G_CUI57085__46__1 or G_CUJ48464__46__1) and (G_CUI41090__46__1 or G_CUI57103__46__1 or G_CUJ48450__46__1) and (G_CUI41110__46__1 or G_CUI41328__46__1)
   Rhea 29810, 29808; MetaNetX MNXR101054

239. L-leucine transport out via proton antiport (periplasm)
   H+ [periplasm] + L-Leucine [cytoplasm] => H+ [cytoplasm] + L-Leucine [periplasm]
   Genes: G_CUJ32836__46__1

240. L-methionine transport via ABC system (periplasm)
   ATP [cytoplasm] + L-Methionine [periplasm] + H2O [cytoplasm] => H+ [cytoplasm] + ADP [cytoplasm] + L-Methionine [cytoplasm] + Phosphate [cytoplasm]
   Genes: ((G_CUJ02238__46__1 or G_CUJ02384__46__1 or G_CUJ29136__46__1 or G_CUI40698__46__1 or G_CUI71433__46__1 or G_CUJ23389__46__1 or G_CUJ25365__46__1) and (G_CUJ02345__46__1 or G_CUJ29172__46__1 or G_CUJ29172__46__1)) or G_CUJ02365__46__1 or G_CUJ29156__46__1 or G_CUI71392__46__1
   Rhea 29780, 29779; MetaNetX MNXR101489

241. L-methionine tranport out via proton antiport (periplasm)
   H+ [periplasm] + L-Methionine [cytoplasm] => H+ [cytoplasm] + L-Methionine [periplasm]
   Genes: G_CUJ32836__46__1

242. L-serine via sodium symport (periplasm)
   Sodium [periplasm] + L-Serine [periplasm] => L-Serine [cytoplasm] + Sodium [cytoplasm]
   Rhea 29576, 29577; MetaNetX MNXR104346

243. L-serine export via facilitated transport
   L-Serine [cytoplasm] => L-Serine [periplasm]
   Genes: G_CUI93871__46__1

244. L-serine reversible transport via proton symport (periplasm)
   H+ [periplasm] + L-Serine [periplasm] => H+ [cytoplasm] + L-Serine [cytoplasm]
   Rhea 28888, 28887; MetaNetX MNXR104352

245. Glycine betaine transport via ABC system (periplasm)
   ATP [cytoplasm] + H2O [cytoplasm] + Glycine betaine [periplasm] => H+ [cytoplasm] + Glycine betaine [cytoplasm] + ADP [cytoplasm] + Phosphate [cytoplasm]
   Genes: G_CUJ36281__46__1
   Rhea 32784, 32785; MetaNetX MNXR100314

246. Glycine betaine transport via proton antiport (periplasm)
   Glycine betaine [cytoplasm] + H+ [periplasm] => H+ [cytoplasm] + Glycine betaine [periplasm]
   Genes: G_CUJ36281__46__1

247. Glycine betaine transport via proton symport (periplasm)
   H+ [periplasm] + Glycine betaine [periplasm] => H+ [cytoplasm] + Glycine betaine [cytoplasm]
   Genes: G_CUI61760__46__1
   MetaNetX MNXR100315

248. L-lysine transport via ABC system (periplasm), EC 3.6.3.21
   ATP [cytoplasm] + H2O [cytoplasm] + L-Lysine [periplasm] => H+ [cytoplasm] + ADP [cytoplasm] + Phosphate [cytoplasm] + L-Lysine [cytoplasm]
   Genes: G_CUI56778__46__1 and G_CUI79980__46__1 and G_CUI79965__46__1
   Rhea 29887, 29888; MetaNetX MNXR101265

249. L-lysine transport out via proton antiport (cytoplasm to periplasm)
   H+ [periplasm] + L-Lysine [cytoplasm] => H+ [cytoplasm] + L-Lysine [periplasm]
   Genes: G_CUJ30736__46__1 or G_CUJ51455__46__1 or G_CUI92357__46__1 or G_CUI91723__46__1 or G_CUI91193__46__1 or G_CUJ14751__46__1 or G_CUJ43606__46__1 or G_CUI72257__46__1 or G_CUJ32836__46__1 or G_CUJ23511__46__1 or G_CUJ24555__46__1 or G_CUJ24555__46__1
   MetaNetX MNXR101267

250. L-lysine transport in via proton symport (periplasm)
   H+ [periplasm] + L-Lysine [periplasm] => H+ [cytoplasm] + L-Lysine [cytoplasm]
   Genes: G_CUI42194__46__1 or G_CUI32256__46__1
   Rhea 28913, 28914; MetaNetX MNXR101266

251. Spermidine transport via ABC system (periplasm), EC 3.6.3.31
   ATP [cytoplasm] + Spermidine [periplasm] + H2O [cytoplasm] => H+ [cytoplasm] + ADP [cytoplasm] + Phosphate [cytoplasm] + Spermidine [cytoplasm]
   Genes: (G_CUI97443__46__1 and G_CUI97500__46__1 and G_CUJ30366__46__1 and G_CUI97479__46__1) or G_CUJ30384__46__1
   Rhea 30000, 29999; MetaNetX MNXR104494

252. Spermidine transport out via proton antiport (periplasm)
   H+ [periplasm] + Spermidine [cytoplasm] => H+ [cytoplasm] + Spermidine [periplasm]
   Genes: G_CUJ39712__46__1
   Rhea 28737, 28738; MetaNetX MNXR104497

253. Uracil transport in via proton symport (periplasm)
   H+ [periplasm] + Uracil [periplasm] => H+ [cytoplasm] + Uracil [cytoplasm]
   Genes: G_CUJ16163__46__1 or G_CUJ16163__46__1
   Rhea 29242, 29239; MetaNetX MNXR105148

254. Uracil export via facillitated diffusion (periplasm)
   Uracil [cytoplasm] => Uracil [periplasm]

255. Glutathione export via ABC system (cytoplasm to periplasm)
   Reduced glutathione [cytoplasm] + ATP [cytoplasm] + H2O [cytoplasm] => H+ [cytoplasm] + ADP [cytoplasm] + Phosphate [cytoplasm] + Reduced glutathione [periplasm]
   Genes: G_CUJ24980__46__1 and (G_CUJ24990__46__1 or G_CUJ24990__46__1)
   Rhea 29788, 29791; MetaNetX MNXR100447

256. Reduced glutathione via ABC system (periplasm)
   ATP [cytoplasm] + H2O [cytoplasm] + Reduced glutathione [periplasm] => H+ [cytoplasm] + Reduced glutathione [cytoplasm] + ADP [cytoplasm] + Phosphate [cytoplasm]
   Genes: G_CUI64591__46__1 and G_CUI64574__46__1 and (G_CUI64541__46__1 or G_CUI64541__46__1 or G_CUI64541__46__1 or G_CUJ48024__46__1) and G_CUI64556__46__1
   Rhea 29788, 29787; MetaNetX MNXR100448

257. Glycine transport in via proton symport (periplasm)
   H+ [periplasm] + Glycine [periplasm] => H+ [cytoplasm] + Glycine [cytoplasm]
   Genes: G_CUI61760__46__1
   Rhea 28901, 28902; MetaNetX MNXR100368

258. Glycine transport via facillitated diffusion
   Glycine [cytoplasm] <=> Glycine [periplasm]
   Genes: G_CUI54999__46__1